SR_RA_Cellulose (itsamit/BovineGut): Chloroalkane and chloroalkene degradation
Organism: an organism or community that the file does not name
4 reactions and 4 genes.
The model file names no subsystems; reactions are grouped by the subsystem or pathway that their identifiers have in BiGG, VMH, KEGG or MetaCyc, so a group may be only a fragment of its pathway.

1. trans-3-Chloro-2-propene-1-ol:NAD+ oxidoreductase (rxn14054_c0sr), EC 1.1.1.1
   trans-3-Chloro-2-propene-1-ol + NAD <-> 3-Chloroallyl aldehyde + NADH + H+  (c0sr)
   Genes: fig|6666666.1104745.peg.243

2. cis-3-Chloro-2-propene-1-ol:NAD+ oxidoreductase (rxn14089_c0sr), EC 1.1.1.1
   cis-3-Chloro-2-propene-1-ol + NAD <-> cis-3-Chloroallyl aldehyde + NADH + H+  (c0sr)
   Genes: fig|6666666.1104745.peg.243

3. trans-3-Chloro-2-propene-1-ol:NAD+ oxidoreductase (rxn14054_c0ra), EC 1.1.1.1
   trans-3-Chloro-2-propene-1-ol + NAD <-> 3-Chloroallyl aldehyde + NADH + H+  (c0ra)
   Genes: fig|6666666.1104744.peg.3437 or fig|6666666.1104744.peg.3371 or fig|6666666.1104744.peg.3680

4. cis-3-Chloro-2-propene-1-ol:NAD+ oxidoreductase (rxn14089_c0ra), EC 1.1.1.1
   cis-3-Chloro-2-propene-1-ol + NAD <-> cis-3-Chloroallyl aldehyde + NADH + H+  (c0ra)
   Genes: fig|6666666.1104744.peg.3680 or fig|6666666.1104744.peg.3437 or fig|6666666.1104744.peg.3371

Genes: fig|6666666.1104745.peg.243, fig|6666666.1104744.peg.3437, fig|6666666.1104744.peg.3371, fig|6666666.1104744.peg.3680